beta-Alanine metabolism - Brucella suis bv. 3
KEGG pathway bsz00410
Organism: Brucella suis bv. 3 (Prokaryotes > Bacteria > Alphaproteobacteria > Brucella)
Projected from a reference pathway through KEGG orthologs, so not all of it need apply to this organism.
Class: Metabolism > Metabolism of other amino acids

## Pyrimidine degradation, uracil => beta-alanine, thymine => 3-aminoisobutanoate (module M00046, complete in this genome)
Step 1: Uracil <=> 5,6-Dihydrouracil. 5,6-Dihydrouracil + NAD+ <=> Uracil + NADH + H+ (R00977, EC 1.3.1.1). Catalysed by dihydropyrimidine dehydrogenase (NAD+) subunit PreT: DK67_1229; dihydropyrimidine dehydrogenase (NAD+) subunit PreA: DK67_1228.
Step 2: 5,6-Dihydrouracil <=> 3-Ureidopropionate. 5,6-Dihydrouracil + H2O <=> 3-Ureidopropionate (R02269, EC 3.5.2.2). Catalysed by dihydropyrimidinase: hydA (DK67_1224).
Step 3: 3-Ureidopropionate <=> beta-Alanine. 3-Ureidopropionate + H2O <=> beta-Alanine + CO2 + Ammonia (R00905, EC 3.5.1.6). Catalysed by beta-ureidopropionase / N-carbamoyl-L-amino-acid hydrolase: DK67_1225.
Step 4: New starting compound: Thymine => (R)-5,6-Dihydrothymine. (R)-5,6-Dihydrothymine + NAD+ <=> Thymine + NADH + H+ (R11026, EC 1.3.1.1). Catalysed by dihydropyrimidine dehydrogenase (NAD+) subunit PreT: DK67_1229; dihydropyrimidine dehydrogenase (NAD+) subunit PreA: DK67_1228.
Step 5: (R)-5,6-Dihydrothymine => (R)-3-Ureidoisobutyrate. (R)-5,6-Dihydrothymine + H2O <=> (R)-3-Ureidoisobutyrate (R03055, EC 3.5.2.2). Catalysed by dihydropyrimidinase: hydA.
Step 6: (R)-3-Ureidoisobutyrate => (R)-3-Amino-2-methylpropanoate. (R)-3-Ureidoisobutyrate + H2O <=> (R)-3-Amino-2-methylpropanoate + CO2 + Ammonia (R04666, EC 3.5.1.6). Catalysed by beta-ureidopropionase / N-carbamoyl-L-amino-acid hydrolase: DK67_1225.

## Further reactions
* Propanoyl-CoA <=> Propenoyl-CoA. Electron-transferring flavoprotein + Propanoyl-CoA <=> Reduced electron-transferring flavoprotein + Propenoyl-CoA (R04432, EC 1.3.8.1). Catalysed by butyryl-CoA dehydrogenase: DK67_2454.
* Propenoyl-CoA <=> 3-Hydroxypropionyl-CoA. 3-Hydroxypropionyl-CoA <=> Propenoyl-CoA + H2O (R03045, EC 4.2.1.17). Catalysed by enoyl-CoA hydratase: DK67_189, DK67_2244, DK67_3031; 3-hydroxyacyl-CoA dehydrogenase / enoyl-CoA hydratase / 3-hydroxybutyryl-CoA epimerase: DK67_2752.
* 3-Oxopropanoate => Acetyl-CoA. 3-Oxopropanoate + CoA + NAD+ <=> Acetyl-CoA + CO2 + NADH + H+ (R00705, EC 1.2.1.18, 1.2.1.27). Catalysed by malonate-semialdehyde dehydrogenase (acetylating) / methylmalonate-semialdehyde dehydrogenase: mmsA (DK67_519).
* 3-Oxopropanoate => Acetyl-CoA. 3-Oxopropanoate + CoA + NADP+ <=> Acetyl-CoA + CO2 + NADPH + H+ (R00706, EC 1.2.1.18). Catalysed by malonate-semialdehyde dehydrogenase (acetylating) / methylmalonate-semialdehyde dehydrogenase: mmsA.
* 3-Oxopropanoate <=> beta-Alanine. L-Alanine + 3-Oxopropanoate <=> Pyruvate + beta-Alanine (R00907, EC 2.6.1.18). Catalysed by beta-alanine--pyruvate transaminase: DK67_2879.
* beta-Alanine => Pantothenate. ATP + (R)-Pantoate + beta-Alanine <=> AMP + Diphosphate + Pantothenate (R02473, EC 6.3.2.1). Catalysed by pantoate--beta-alanine ligase: panC (DK67_1271).
* 3-Aminopropanal => beta-Alanine. 3-Aminopropanal + NAD+ + H2O <=> beta-Alanine + NADH + H+ (R00904, EC 1.2.1.3). Catalysed by aldehyde dehydrogenase (NAD+): aldA (DK67_2642), DK67_2965.
* 4-Aminobutyraldehyde => 4-Aminobutanoate. 4-Aminobutyraldehyde + NAD+ + H2O <=> 4-Aminobutanoate + NADH + H+ (R02549, EC 1.2.1.3). Catalysed by aldehyde dehydrogenase (NAD+): aldA, DK67_2965.

## Modules complete in this genome
* Pyrimidine degradation, uracil => beta-alanine, thymine => 3-aminoisobutanoate (M00046)
